modelKMX_galactosidase (edkerk/pcSecYeastSpecies): Transport (part 19 of 103)
Organism: an organism or community that the file does not name
21473 reactions and 269 genes.
The model file names no subsystems; reactions are grouped by the subsystem or pathway that their identifiers have in BiGG, VMH, KEGG or MetaCyc, so a group may be only a fragment of its pathway.

reaction | equation | compartment | EC | gene rule | PMID
symport: H+, L-selenocysteine [e]=>[c] | H+ [extracellular] + L-selenocysteine [extracellular] → H+ [cytoplasm] + L-selenocysteine [cytoplasm] | several | - | KLMA_80007 | -
symport: H+, L-selenocysteine [e]=>[c] | H+ [extracellular] + L-selenocysteine [extracellular] → H+ [cytoplasm] + L-selenocysteine [cytoplasm] | several | - | KLMA_10102 | -
symport: H+, L-selenocysteine [e]=>[c] | H+ [extracellular] + L-selenocysteine [extracellular] → H+ [cytoplasm] + L-selenocysteine [cytoplasm] | several | - | KLMA_70424 | -
symport: H+, L-selenocysteine [e]=>[c] | H+ [extracellular] + L-selenocysteine [extracellular] → H+ [cytoplasm] + L-selenocysteine [cytoplasm] | several | - | KLMA_80233 | -
symport: H+, L-selenocysteine [e]=>[c] | H+ [extracellular] + L-selenocysteine [extracellular] → H+ [cytoplasm] + L-selenocysteine [cytoplasm] | several | - | KLMA_70152 | -
symport: H+, L-selenocysteine [e]=>[c] | H+ [extracellular] + L-selenocysteine [extracellular] → H+ [cytoplasm] + L-selenocysteine [cytoplasm] | several | - | KLMA_80122 | -
symport: H+, L-selenocysteine [e]=>[c] | H+ [extracellular] + L-selenocysteine [extracellular] → H+ [cytoplasm] + L-selenocysteine [cytoplasm] | several | - | KLMA_40123 | -
symport: H+, L-selenocysteine [e]=>[c] | H+ [extracellular] + L-selenocysteine [extracellular] → H+ [cytoplasm] + L-selenocysteine [cytoplasm] | several | - | KLMA_10005 | -
symport: H+, phosphate [e]<=>[c] | H+ [extracellular] + phosphate [extracellular] → H+ [cytoplasm] + phosphate [cytoplasm] | several | - | KLMA_80389 | -
symport: H+, phosphate [e]<=>[c] | H+ [cytoplasm] + phosphate [cytoplasm] → H+ [extracellular] + phosphate [extracellular] | several | - | KLMA_80389 | -
symport: H+, phosphate [e]<=>[c] | H+ [extracellular] + phosphate [extracellular] → H+ [cytoplasm] + phosphate [cytoplasm] | several | - | KLMA_80273 | -
symport: H+, phosphate [e]<=>[c] | H+ [cytoplasm] + phosphate [cytoplasm] → H+ [extracellular] + phosphate [extracellular] | several | - | KLMA_80273 | -
symport: H+, phosphate [e]<=>[c] | H+ [extracellular] + phosphate [extracellular] → H+ [cytoplasm] + phosphate [cytoplasm] | several | - | KLMA_50360 | -
symport: H+, phosphate [e]<=>[c] | H+ [cytoplasm] + phosphate [cytoplasm] → H+ [extracellular] + phosphate [extracellular] | several | - | KLMA_50360 | -
symport: H+, phosphate [e]<=>[c] | H+ [extracellular] + phosphate [extracellular] → H+ [cytoplasm] + phosphate [cytoplasm] | several | - | KLMA_50361 | -
symport: H+, phosphate [e]<=>[c] | H+ [cytoplasm] + phosphate [cytoplasm] → H+ [extracellular] + phosphate [extracellular] | several | - | KLMA_50361 | -
symport: H+, phosphate [e]<=>[c] | H+ [extracellular] + phosphate [extracellular] → H+ [cytoplasm] + phosphate [cytoplasm] | several | - | KLMA_50362 | -
symport: H+, phosphate [e]<=>[c] | H+ [cytoplasm] + phosphate [cytoplasm] → H+ [extracellular] + phosphate [extracellular] | several | - | KLMA_50362 | -
symport: H+, phosphate [e]<=>[c] | H+ [extracellular] + phosphate [extracellular] → H+ [cytoplasm] + phosphate [cytoplasm] | several | - | KLMA_30601 | -
symport: H+, phosphate [e]<=>[c] | H+ [cytoplasm] + phosphate [cytoplasm] → H+ [extracellular] + phosphate [extracellular] | several | - | KLMA_30601 | -
symport: H+, phosphate [e]<=>[c] | H+ [extracellular] + phosphate [extracellular] → H+ [cytoplasm] + phosphate [cytoplasm] | several | - | KLMA_30672 | -
symport: H+, phosphate [e]<=>[c] | H+ [cytoplasm] + phosphate [cytoplasm] → H+ [extracellular] + phosphate [extracellular] | several | - | KLMA_30672 | -
symport: H+, phosphate [e]<=>[c] | H+ [extracellular] + phosphate [extracellular] → H+ [cytoplasm] + phosphate [cytoplasm] | several | - | KLMA_50363 | -
symport: H+, phosphate [e]<=>[c] | H+ [cytoplasm] + phosphate [cytoplasm] → H+ [extracellular] + phosphate [extracellular] | several | - | KLMA_50363 | -
symport: H+, phosphate [e]<=>[c] | H+ [extracellular] + phosphate [extracellular] → H+ [cytoplasm] + phosphate [cytoplasm] | several | - | KLMA_70145 | -
symport: H+, phosphate [e]<=>[c] | H+ [cytoplasm] + phosphate [cytoplasm] → H+ [extracellular] + phosphate [extracellular] | several | - | KLMA_70145 | -
symport: H+, phosphate [e]=>[c] | H+ [extracellular] + phosphate [extracellular] → H+ [cytoplasm] + phosphate [cytoplasm] | several | - | KLMA_10155 | -
symport: H+, phosphate [e]=>[c] | H+ [extracellular] + phosphate [extracellular] → H+ [cytoplasm] + phosphate [cytoplasm] | several | - | KLMA_60556 | -
symport: H+, phosphate [e]=>[c] | H+ [extracellular] + phosphate [extracellular] → H+ [cytoplasm] + phosphate [cytoplasm] | several | - | KLMA_60465 | -
symport: H+, S-adenosyl-L-methionine [e]=>[c] | H+ [extracellular] + S-adenosyl-L-methionine [extracellular] → H+ [cytoplasm] + S-adenosyl-L-methionine [cytoplasm] | several | - | KLMA_50232 | -
SAM transporting into nucleus | S-adenosyl-L-methionine [cytoplasm] → S-adenosyl-L-methionine [nucleus] | several | - | - | -
SAM transporting from nucleus | S-adenosyl-L-methionine [nucleus] → S-adenosyl-L-methionine [cytoplasm] | several | - | - | -
antiport: ADP vs ATP [c]<=>[m] | ADP [cytoplasm] + ATP [mitochondrion] → ATP [cytoplasm] + ADP [mitochondrion] | several | - | KLMA_70354 | -
antiport: ADP vs ATP [c]<=>[m] | ATP [cytoplasm] + ADP [mitochondrion] → ADP [cytoplasm] + ATP [mitochondrion] | several | - | KLMA_70354 | -
antiport: ADP vs ATP [c]<=>[m] | ADP [cytoplasm] + ATP [mitochondrion] → ATP [cytoplasm] + ADP [mitochondrion] | several | - | KLMA_70301 | -
antiport: ADP vs ATP [c]<=>[m] | ATP [cytoplasm] + ADP [mitochondrion] → ADP [cytoplasm] + ATP [mitochondrion] | several | - | KLMA_70301 | -
antiport: ADP vs ATP [c]<=>[m] | ADP [cytoplasm] + ATP [mitochondrion] → ATP [cytoplasm] + ADP [mitochondrion] | several | - | KLMA_60338 | -
antiport: ADP vs ATP [c]<=>[m] | ATP [cytoplasm] + ADP [mitochondrion] → ADP [cytoplasm] + ATP [mitochondrion] | several | - | KLMA_60338 | -
antiport: ADP vs ATP [c]<=>[m] | ADP [cytoplasm] + ATP [mitochondrion] → ATP [cytoplasm] + ADP [mitochondrion] | several | - | KLMA_30093 | -
antiport: ADP vs ATP [c]<=>[m] | ATP [cytoplasm] + ADP [mitochondrion] → ADP [cytoplasm] + ATP [mitochondrion] | several | - | KLMA_30093 | -
antiport: ADP vs ATP [c]<=>[m] | ADP [cytoplasm] + ATP [mitochondrion] → ATP [cytoplasm] + ADP [mitochondrion] | several | - | KLMA_20795 | -
antiport: ADP vs ATP [c]<=>[m] | ATP [cytoplasm] + ADP [mitochondrion] → ADP [cytoplasm] + ATP [mitochondrion] | several | - | KLMA_20795 | -
antiport: ADP vs ATP [c]<=>[m] | ADP [cytoplasm] + ATP [mitochondrion] → ATP [cytoplasm] + ADP [mitochondrion] | several | - | KLMA_20592 | -
antiport: ADP vs ATP [c]<=>[m] | ATP [cytoplasm] + ADP [mitochondrion] → ADP [cytoplasm] + ATP [mitochondrion] | several | - | KLMA_20592 | -
antiport: ADP vs ATP [c]<=>[m] | ADP [cytoplasm] + ATP [mitochondrion] → ATP [cytoplasm] + ADP [mitochondrion] | several | - | KLMA_50433 | -
antiport: ADP vs ATP [c]<=>[m] | ATP [cytoplasm] + ADP [mitochondrion] → ADP [cytoplasm] + ATP [mitochondrion] | several | - | KLMA_50433 | -
antiport: ADP vs ATP [c]<=>[m] | ADP [cytoplasm] + ATP [mitochondrion] → ATP [cytoplasm] + ADP [mitochondrion] | several | - | KLMA_80068 | -
antiport: ADP vs ATP [c]<=>[m] | ATP [cytoplasm] + ADP [mitochondrion] → ADP [cytoplasm] + ATP [mitochondrion] | several | - | KLMA_80068 | -
antiport: ADP vs coenzyme A [c]<=>[m] | CoA [cytoplasm] + ADP [mitochondrion] → ADP [cytoplasm] + CoA [mitochondrion] | several | - | KLMA_70354 | -
antiport: ADP vs coenzyme A [c]<=>[m] | ADP [cytoplasm] + CoA [mitochondrion] → CoA [cytoplasm] + ADP [mitochondrion] | several | - | KLMA_70354 | -
antiport: ADP vs coenzyme A [c]<=>[m] | CoA [cytoplasm] + ADP [mitochondrion] → ADP [cytoplasm] + CoA [mitochondrion] | several | - | KLMA_60338 | -
antiport: ADP vs coenzyme A [c]<=>[m] | ADP [cytoplasm] + CoA [mitochondrion] → CoA [cytoplasm] + ADP [mitochondrion] | several | - | KLMA_60338 | -
antiport: ADP vs coenzyme A [c]<=>[m] | CoA [cytoplasm] + ADP [mitochondrion] → ADP [cytoplasm] + CoA [mitochondrion] | several | - | KLMA_20795 | -
antiport: ADP vs coenzyme A [c]<=>[m] | ADP [cytoplasm] + CoA [mitochondrion] → CoA [cytoplasm] + ADP [mitochondrion] | several | - | KLMA_20795 | -
antiport: ADP vs coenzyme A [c]<=>[m] | CoA [cytoplasm] + ADP [mitochondrion] → ADP [cytoplasm] + CoA [mitochondrion] | several | - | KLMA_50433 | -
antiport: ADP vs coenzyme A [c]<=>[m] | ADP [cytoplasm] + CoA [mitochondrion] → CoA [cytoplasm] + ADP [mitochondrion] | several | - | KLMA_50433 | -
antiport: ADP vs H+ [c]<=>[m] | H+ [mitochondrion] + ADP [cytoplasm] → H+ [cytoplasm] + ADP [mitochondrion] | several | - | KLMA_20592 | -
antiport: ADP vs H+ [c]<=>[m] | H+ [cytoplasm] + ADP [mitochondrion] → H+ [mitochondrion] + ADP [cytoplasm] | several | - | KLMA_20592 | -
antiport: ADP vs H+ [c]<=>[m] | H+ [mitochondrion] + ADP [cytoplasm] → H+ [cytoplasm] + ADP [mitochondrion] | several | - | KLMA_50433 | -
antiport: ADP vs H+ [c]<=>[m] | H+ [cytoplasm] + ADP [mitochondrion] → H+ [mitochondrion] + ADP [cytoplasm] | several | - | KLMA_50433 | -
antiport: ADP vs H+ [c]<=>[m] | H+ [mitochondrion] + ADP [cytoplasm] → H+ [cytoplasm] + ADP [mitochondrion] | several | - | KLMA_50396 | -
antiport: ADP vs H+ [c]<=>[m] | H+ [cytoplasm] + ADP [mitochondrion] → H+ [mitochondrion] + ADP [cytoplasm] | several | - | KLMA_50396 | -
antiport: ADP vs H+ [c]<=>[m] | H+ [mitochondrion] + ADP [cytoplasm] → H+ [cytoplasm] + ADP [mitochondrion] | several | - | KLMA_70354 | -
antiport: ADP vs H+ [c]<=>[m] | H+ [cytoplasm] + ADP [mitochondrion] → H+ [mitochondrion] + ADP [cytoplasm] | several | - | KLMA_70354 | -
antiport: ADP vs H+ [c]<=>[m] | H+ [mitochondrion] + ADP [cytoplasm] → H+ [cytoplasm] + ADP [mitochondrion] | several | - | KLMA_70301 | -
antiport: ADP vs H+ [c]<=>[m] | H+ [cytoplasm] + ADP [mitochondrion] → H+ [mitochondrion] + ADP [cytoplasm] | several | - | KLMA_70301 | -
antiport: ADP vs H+ [c]<=>[m] | H+ [mitochondrion] + ADP [cytoplasm] → H+ [cytoplasm] + ADP [mitochondrion] | several | - | KLMA_60531 | -
antiport: ADP vs H+ [c]<=>[m] | H+ [cytoplasm] + ADP [mitochondrion] → H+ [mitochondrion] + ADP [cytoplasm] | several | - | KLMA_60531 | -
antiport: ADP vs H+ [c]<=>[m] | H+ [mitochondrion] + ADP [cytoplasm] → H+ [cytoplasm] + ADP [mitochondrion] | several | - | KLMA_80106 | -
antiport: ADP vs H+ [c]<=>[m] | H+ [cytoplasm] + ADP [mitochondrion] → H+ [mitochondrion] + ADP [cytoplasm] | several | - | KLMA_80106 | -
antiport: ADP vs H+ [c]<=>[m] | H+ [mitochondrion] + ADP [cytoplasm] → H+ [cytoplasm] + ADP [mitochondrion] | several | - | KLMA_60338 | -
antiport: ADP vs H+ [c]<=>[m] | H+ [cytoplasm] + ADP [mitochondrion] → H+ [mitochondrion] + ADP [cytoplasm] | several | - | KLMA_60338 | -
antiport: ADP vs H+ [c]<=>[m] | H+ [mitochondrion] + ADP [cytoplasm] → H+ [cytoplasm] + ADP [mitochondrion] | several | - | KLMA_60041 | -
antiport: ADP vs H+ [c]<=>[m] | H+ [cytoplasm] + ADP [mitochondrion] → H+ [mitochondrion] + ADP [cytoplasm] | several | - | KLMA_60041 | -
antiport: ADP vs H+ [c]<=>[m] | H+ [mitochondrion] + ADP [cytoplasm] → H+ [cytoplasm] + ADP [mitochondrion] | several | - | KLMA_30093 | -
antiport: ADP vs H+ [c]<=>[m] | H+ [cytoplasm] + ADP [mitochondrion] → H+ [mitochondrion] + ADP [cytoplasm] | several | - | KLMA_30093 | -
antiport: ADP vs H+ [c]<=>[m] | H+ [mitochondrion] + ADP [cytoplasm] → H+ [cytoplasm] + ADP [mitochondrion] | several | - | KLMA_20795 | -
antiport: ADP vs H+ [c]<=>[m] | H+ [cytoplasm] + ADP [mitochondrion] → H+ [mitochondrion] + ADP [cytoplasm] | several | - | KLMA_20795 | -
antiport: ADP vs H+ [c]<=>[m] | H+ [mitochondrion] + ADP [cytoplasm] → H+ [cytoplasm] + ADP [mitochondrion] | several | - | KLMA_20485 | -
antiport: ADP vs H+ [c]<=>[m] | H+ [cytoplasm] + ADP [mitochondrion] → H+ [mitochondrion] + ADP [cytoplasm] | several | - | KLMA_20485 | -
antiport: ADP vs H+ [e]<=>[c] | H+ [cytoplasm] + ADP [extracellular] → ADP [cytoplasm] + H+ [extracellular] | several | - | KLMA_70354 | -
antiport: ADP vs H+ [e]<=>[c] | ADP [cytoplasm] + H+ [extracellular] → H+ [cytoplasm] + ADP [extracellular] | several | - | KLMA_70354 | -
antiport: ADP vs H+ [e]<=>[c] | H+ [cytoplasm] + ADP [extracellular] → ADP [cytoplasm] + H+ [extracellular] | several | - | KLMA_60531 | -
antiport: ADP vs H+ [e]<=>[c] | ADP [cytoplasm] + H+ [extracellular] → H+ [cytoplasm] + ADP [extracellular] | several | - | KLMA_60531 | -
antiport: ADP vs H+ [e]<=>[c] | H+ [cytoplasm] + ADP [extracellular] → ADP [cytoplasm] + H+ [extracellular] | several | - | KLMA_80106 | -
antiport: ADP vs H+ [e]<=>[c] | ADP [cytoplasm] + H+ [extracellular] → H+ [cytoplasm] + ADP [extracellular] | several | - | KLMA_80106 | -
antiport: ADP vs H+ [e]<=>[c] | H+ [cytoplasm] + ADP [extracellular] → ADP [cytoplasm] + H+ [extracellular] | several | - | KLMA_60041 | -
antiport: ADP vs H+ [e]<=>[c] | ADP [cytoplasm] + H+ [extracellular] → H+ [cytoplasm] + ADP [extracellular] | several | - | KLMA_60041 | -
antiport: ADP vs H+ [e]<=>[c] | H+ [cytoplasm] + ADP [extracellular] → ADP [cytoplasm] + H+ [extracellular] | several | - | KLMA_30093 | -
antiport: ADP vs H+ [e]<=>[c] | ADP [cytoplasm] + H+ [extracellular] → H+ [cytoplasm] + ADP [extracellular] | several | - | KLMA_30093 | -
antiport: ADP vs H+ [e]<=>[c] | H+ [cytoplasm] + ADP [extracellular] → ADP [cytoplasm] + H+ [extracellular] | several | - | KLMA_20795 | -
antiport: ADP vs H+ [e]<=>[c] | ADP [cytoplasm] + H+ [extracellular] → H+ [cytoplasm] + ADP [extracellular] | several | - | KLMA_20795 | -
antiport: ADP vs H+ [e]<=>[c] | H+ [cytoplasm] + ADP [extracellular] → ADP [cytoplasm] + H+ [extracellular] | several | - | KLMA_20485 | -
antiport: ADP vs H+ [e]<=>[c] | ADP [cytoplasm] + H+ [extracellular] → H+ [cytoplasm] + ADP [extracellular] | several | - | KLMA_20485 | -
antiport: ADP vs H+ [e]<=>[c] | H+ [cytoplasm] + ADP [extracellular] → ADP [cytoplasm] + H+ [extracellular] | several | - | KLMA_20592 | -
antiport: ADP vs H+ [e]<=>[c] | ADP [cytoplasm] + H+ [extracellular] → H+ [cytoplasm] + ADP [extracellular] | several | - | KLMA_20592 | -
antiport: ADP vs H+ [e]<=>[c] | H+ [cytoplasm] + ADP [extracellular] → ADP [cytoplasm] + H+ [extracellular] | several | - | KLMA_50433 | -
antiport: ADP vs H+ [e]<=>[c] | ADP [cytoplasm] + H+ [extracellular] → H+ [cytoplasm] + ADP [extracellular] | several | - | KLMA_50433 | -
antiport: ATP vs ADP [c]<=>[m] | NAD [cytoplasm] + ADP [mitochondrion] → ADP [cytoplasm] + NAD [mitochondrion] | several | - | KLMA_50396 | -
antiport: ATP vs ADP [c]<=>[m] | ADP [cytoplasm] + NAD [mitochondrion] → NAD [cytoplasm] + ADP [mitochondrion] | several | - | KLMA_50396 | -
antiport: ATP vs ADP [c]<=>[m] | NAD [cytoplasm] + ADP [mitochondrion] → ADP [cytoplasm] + NAD [mitochondrion] | several | - | KLMA_80068 | -
antiport: ATP vs ADP [c]<=>[m] | ADP [cytoplasm] + NAD [mitochondrion] → NAD [cytoplasm] + ADP [mitochondrion] | several | - | KLMA_80068 | -
antiport: ATP vs ADP [c]<=>[m] | NAD [cytoplasm] + ADP [mitochondrion] → ADP [cytoplasm] + NAD [mitochondrion] | several | - | KLMA_70354 | -
antiport: ATP vs ADP [c]<=>[m] | ADP [cytoplasm] + NAD [mitochondrion] → NAD [cytoplasm] + ADP [mitochondrion] | several | - | KLMA_70354 | -
antiport: ATP vs ADP [c]<=>[m] | NAD [cytoplasm] + ADP [mitochondrion] → ADP [cytoplasm] + NAD [mitochondrion] | several | - | KLMA_70301 | -
antiport: ATP vs ADP [c]<=>[m] | ADP [cytoplasm] + NAD [mitochondrion] → NAD [cytoplasm] + ADP [mitochondrion] | several | - | KLMA_70301 | -
antiport: ATP vs ADP [c]<=>[m] | NAD [cytoplasm] + ADP [mitochondrion] → ADP [cytoplasm] + NAD [mitochondrion] | several | - | KLMA_60531 | -
antiport: ATP vs ADP [c]<=>[m] | ADP [cytoplasm] + NAD [mitochondrion] → NAD [cytoplasm] + ADP [mitochondrion] | several | - | KLMA_60531 | -
antiport: ATP vs ADP [c]<=>[m] | NAD [cytoplasm] + ADP [mitochondrion] → ADP [cytoplasm] + NAD [mitochondrion] | several | - | KLMA_60338 | -
antiport: ATP vs ADP [c]<=>[m] | ADP [cytoplasm] + NAD [mitochondrion] → NAD [cytoplasm] + ADP [mitochondrion] | several | - | KLMA_60338 | -
antiport: ATP vs ADP [c]<=>[m] | NAD [cytoplasm] + ADP [mitochondrion] → ADP [cytoplasm] + NAD [mitochondrion] | several | - | KLMA_60041 | -
antiport: ATP vs ADP [c]<=>[m] | ADP [cytoplasm] + NAD [mitochondrion] → NAD [cytoplasm] + ADP [mitochondrion] | several | - | KLMA_60041 | -
antiport: ATP vs ADP [c]<=>[m] | NAD [cytoplasm] + ADP [mitochondrion] → ADP [cytoplasm] + NAD [mitochondrion] | several | - | KLMA_30093 | -
antiport: ATP vs ADP [c]<=>[m] | ADP [cytoplasm] + NAD [mitochondrion] → NAD [cytoplasm] + ADP [mitochondrion] | several | - | KLMA_30093 | -
antiport: ATP vs ADP [c]<=>[m] | NAD [cytoplasm] + ADP [mitochondrion] → ADP [cytoplasm] + NAD [mitochondrion] | several | - | KLMA_20795 | -
antiport: ATP vs ADP [c]<=>[m] | ADP [cytoplasm] + NAD [mitochondrion] → NAD [cytoplasm] + ADP [mitochondrion] | several | - | KLMA_20795 | -
antiport: ATP vs ADP [c]<=>[m] | NAD [cytoplasm] + ADP [mitochondrion] → ADP [cytoplasm] + NAD [mitochondrion] | several | - | KLMA_20592 | -
antiport: ATP vs ADP [c]<=>[m] | ADP [cytoplasm] + NAD [mitochondrion] → NAD [cytoplasm] + ADP [mitochondrion] | several | - | KLMA_20592 | -
antiport: ATP vs ADP [c]<=>[m] | NAD [cytoplasm] + ADP [mitochondrion] → ADP [cytoplasm] + NAD [mitochondrion] | several | - | KLMA_50433 | -
antiport: ATP vs ADP [c]<=>[m] | ADP [cytoplasm] + NAD [mitochondrion] → NAD [cytoplasm] + ADP [mitochondrion] | several | - | KLMA_50433 | -
antiport: ATP vs H+ [c]<=>[m] | H+ [mitochondrion] + ATP [cytoplasm] → H+ [cytoplasm] + ATP [mitochondrion] | several | - | KLMA_20592 | -
antiport: ATP vs H+ [c]<=>[m] | H+ [cytoplasm] + ATP [mitochondrion] → H+ [mitochondrion] + ATP [cytoplasm] | several | - | KLMA_20592 | -
antiport: ATP vs H+ [c]<=>[m] | H+ [mitochondrion] + ATP [cytoplasm] → H+ [cytoplasm] + ATP [mitochondrion] | several | - | KLMA_50433 | -
antiport: ATP vs H+ [c]<=>[m] | H+ [cytoplasm] + ATP [mitochondrion] → H+ [mitochondrion] + ATP [cytoplasm] | several | - | KLMA_50433 | -
antiport: ATP vs H+ [c]<=>[m] | H+ [mitochondrion] + ATP [cytoplasm] → H+ [cytoplasm] + ATP [mitochondrion] | several | - | KLMA_70354 | -
antiport: ATP vs H+ [c]<=>[m] | H+ [cytoplasm] + ATP [mitochondrion] → H+ [mitochondrion] + ATP [cytoplasm] | several | - | KLMA_70354 | -
antiport: ATP vs H+ [c]<=>[m] | H+ [mitochondrion] + ATP [cytoplasm] → H+ [cytoplasm] + ATP [mitochondrion] | several | - | KLMA_70301 | -
antiport: ATP vs H+ [c]<=>[m] | H+ [cytoplasm] + ATP [mitochondrion] → H+ [mitochondrion] + ATP [cytoplasm] | several | - | KLMA_70301 | -
antiport: ATP vs H+ [c]<=>[m] | H+ [mitochondrion] + ATP [cytoplasm] → H+ [cytoplasm] + ATP [mitochondrion] | several | - | KLMA_60531 | -
antiport: ATP vs H+ [c]<=>[m] | H+ [cytoplasm] + ATP [mitochondrion] → H+ [mitochondrion] + ATP [cytoplasm] | several | - | KLMA_60531 | -
antiport: ATP vs H+ [c]<=>[m] | H+ [mitochondrion] + ATP [cytoplasm] → H+ [cytoplasm] + ATP [mitochondrion] | several | - | KLMA_80106 | -
antiport: ATP vs H+ [c]<=>[m] | H+ [cytoplasm] + ATP [mitochondrion] → H+ [mitochondrion] + ATP [cytoplasm] | several | - | KLMA_80106 | -
antiport: ATP vs H+ [c]<=>[m] | H+ [mitochondrion] + ATP [cytoplasm] → H+ [cytoplasm] + ATP [mitochondrion] | several | - | KLMA_60338 | -
antiport: ATP vs H+ [c]<=>[m] | H+ [cytoplasm] + ATP [mitochondrion] → H+ [mitochondrion] + ATP [cytoplasm] | several | - | KLMA_60338 | -
antiport: ATP vs H+ [c]<=>[m] | H+ [mitochondrion] + ATP [cytoplasm] → H+ [cytoplasm] + ATP [mitochondrion] | several | - | KLMA_60041 | -
antiport: ATP vs H+ [c]<=>[m] | H+ [cytoplasm] + ATP [mitochondrion] → H+ [mitochondrion] + ATP [cytoplasm] | several | - | KLMA_60041 | -
antiport: ATP vs H+ [c]<=>[m] | H+ [mitochondrion] + ATP [cytoplasm] → H+ [cytoplasm] + ATP [mitochondrion] | several | - | KLMA_30093 | -
antiport: ATP vs H+ [c]<=>[m] | H+ [cytoplasm] + ATP [mitochondrion] → H+ [mitochondrion] + ATP [cytoplasm] | several | - | KLMA_30093 | -
antiport: ATP vs H+ [c]<=>[m] | H+ [mitochondrion] + ATP [cytoplasm] → H+ [cytoplasm] + ATP [mitochondrion] | several | - | KLMA_20795 | -
antiport: ATP vs H+ [c]<=>[m] | H+ [cytoplasm] + ATP [mitochondrion] → H+ [mitochondrion] + ATP [cytoplasm] | several | - | KLMA_20795 | -
antiport: ATP vs H+ [c]<=>[m] | H+ [mitochondrion] + ATP [cytoplasm] → H+ [cytoplasm] + ATP [mitochondrion] | several | - | KLMA_20485 | -
antiport: ATP vs H+ [c]<=>[m] | H+ [cytoplasm] + ATP [mitochondrion] → H+ [mitochondrion] + ATP [cytoplasm] | several | - | KLMA_20485 | -
antiport: ATP vs H+ [e]<=>[c] | H+ [cytoplasm] + ATP [extracellular] → ATP [cytoplasm] + H+ [extracellular] | several | - | KLMA_70001 | -
antiport: ATP vs H+ [e]<=>[c] | ATP [cytoplasm] + H+ [extracellular] → H+ [cytoplasm] + ATP [extracellular] | several | - | KLMA_70001 | -
antiport: ATP vs H+ [e]<=>[c] | H+ [cytoplasm] + ATP [extracellular] → ATP [cytoplasm] + H+ [extracellular] | several | - | KLMA_80106 | -
antiport: ATP vs H+ [e]<=>[c] | ATP [cytoplasm] + H+ [extracellular] → H+ [cytoplasm] + ATP [extracellular] | several | - | KLMA_80106 | -
antiport: ATP vs H+ [e]<=>[c] | H+ [cytoplasm] + ATP [extracellular] → ATP [cytoplasm] + H+ [extracellular] | several | - | KLMA_60041 | -
antiport: ATP vs H+ [e]<=>[c] | ATP [cytoplasm] + H+ [extracellular] → H+ [cytoplasm] + ATP [extracellular] | several | - | KLMA_60041 | -
antiport: ATP vs H+ [e]<=>[c] | H+ [cytoplasm] + ATP [extracellular] → ATP [cytoplasm] + H+ [extracellular] | several | - | KLMA_30093 | -
antiport: ATP vs H+ [e]<=>[c] | ATP [cytoplasm] + H+ [extracellular] → H+ [cytoplasm] + ATP [extracellular] | several | - | KLMA_30093 | -
antiport: ATP vs H+ [e]<=>[c] | H+ [cytoplasm] + ATP [extracellular] → ATP [cytoplasm] + H+ [extracellular] | several | - | KLMA_20795 | -
antiport: ATP vs H+ [e]<=>[c] | ATP [cytoplasm] + H+ [extracellular] → H+ [cytoplasm] + ATP [extracellular] | several | - | KLMA_20795 | -
antiport: ATP vs H+ [e]<=>[c] | H+ [cytoplasm] + ATP [extracellular] → ATP [cytoplasm] + H+ [extracellular] | several | - | KLMA_20485 | -
antiport: ATP vs H+ [e]<=>[c] | ATP [cytoplasm] + H+ [extracellular] → H+ [cytoplasm] + ATP [extracellular] | several | - | KLMA_20485 | -
antiport: ATP vs H+ [e]<=>[c] | H+ [cytoplasm] + ATP [extracellular] → ATP [cytoplasm] + H+ [extracellular] | several | - | KLMA_20592 | -
antiport: ATP vs H+ [e]<=>[c] | ATP [cytoplasm] + H+ [extracellular] → H+ [cytoplasm] + ATP [extracellular] | several | - | KLMA_20592 | -
antiport: ATP vs H+ [e]<=>[c] | H+ [cytoplasm] + ATP [extracellular] → ATP [cytoplasm] + H+ [extracellular] | several | - | KLMA_50233 | -
antiport: ATP vs H+ [e]<=>[c] | ATP [cytoplasm] + H+ [extracellular] → H+ [cytoplasm] + ATP [extracellular] | several | - | KLMA_50233 | -
antiport: ATP vs H+ [e]<=>[c] | H+ [cytoplasm] + ATP [extracellular] → ATP [cytoplasm] + H+ [extracellular] | several | - | KLMA_50433 | -
antiport: ATP vs H+ [e]<=>[c] | ATP [cytoplasm] + H+ [extracellular] → H+ [cytoplasm] + ATP [extracellular] | several | - | KLMA_50433 | -
antiport: ATP vs H+ [e]<=>[c] | H+ [cytoplasm] + ATP [extracellular] → ATP [cytoplasm] + H+ [extracellular] | several | - | KLMA_40096 | -
antiport: ATP vs H+ [e]<=>[c] | ATP [cytoplasm] + H+ [extracellular] → H+ [cytoplasm] + ATP [extracellular] | several | - | KLMA_40096 | -
antiport: ATP vs H+ [e]<=>[c] | H+ [cytoplasm] + ATP [extracellular] → ATP [cytoplasm] + H+ [extracellular] | several | - | KLMA_70354 | -
antiport: ATP vs H+ [e]<=>[c] | ATP [cytoplasm] + H+ [extracellular] → H+ [cytoplasm] + ATP [extracellular] | several | - | KLMA_70354 | -
antiport: ATP vs H+ [e]<=>[c] | H+ [cytoplasm] + ATP [extracellular] → ATP [cytoplasm] + H+ [extracellular] | several | - | KLMA_20544 | -
antiport: ATP vs H+ [e]<=>[c] | ATP [cytoplasm] + H+ [extracellular] → H+ [cytoplasm] + ATP [extracellular] | several | - | KLMA_20544 | -
antiport: ATP vs H+ [e]<=>[c] | H+ [cytoplasm] + ATP [extracellular] → ATP [cytoplasm] + H+ [extracellular] | several | - | KLMA_20151 | -
antiport: ATP vs H+ [e]<=>[c] | ATP [cytoplasm] + H+ [extracellular] → H+ [cytoplasm] + ATP [extracellular] | several | - | KLMA_20151 | -
antiport: ATP vs H+ [e]<=>[c] | H+ [cytoplasm] + ATP [extracellular] → ATP [cytoplasm] + H+ [extracellular] | several | - | KLMA_40084 | -
antiport: ATP vs H+ [e]<=>[c] | ATP [cytoplasm] + H+ [extracellular] → H+ [cytoplasm] + ATP [extracellular] | several | - | KLMA_40084 | -
antiport: ATP vs H+ [e]<=>[c] | H+ [cytoplasm] + ATP [extracellular] → ATP [cytoplasm] + H+ [extracellular] | several | - | KLMA_50139 | -
antiport: ATP vs H+ [e]<=>[c] | ATP [cytoplasm] + H+ [extracellular] → H+ [cytoplasm] + ATP [extracellular] | several | - | KLMA_50139 | -
antiport: ATP vs H+ [e]<=>[c] | H+ [cytoplasm] + ATP [extracellular] → ATP [cytoplasm] + H+ [extracellular] | several | - | KLMA_80174 | -
antiport: ATP vs H+ [e]<=>[c] | ATP [cytoplasm] + H+ [extracellular] → H+ [cytoplasm] + ATP [extracellular] | several | - | KLMA_80174 | -
antiport: ATP vs H+ [e]<=>[c] | H+ [cytoplasm] + ATP [extracellular] → ATP [cytoplasm] + H+ [extracellular] | several | - | KLMA_10789 | -
antiport: ATP vs H+ [e]<=>[c] | ATP [cytoplasm] + H+ [extracellular] → H+ [cytoplasm] + ATP [extracellular] | several | - | KLMA_10789 | -
antiport: ATP vs H+ [e]<=>[c] | H+ [cytoplasm] + ATP [extracellular] → ATP [cytoplasm] + H+ [extracellular] | several | - | KLMA_60531 | -
antiport: ATP vs H+ [e]<=>[c] | ATP [cytoplasm] + H+ [extracellular] → H+ [cytoplasm] + ATP [extracellular] | several | - | KLMA_60531 | -
antiport: ATP vs H+ [e]<=>[c] | H+ [cytoplasm] + ATP [extracellular] → ATP [cytoplasm] + H+ [extracellular] | several | - | KLMA_80071 | -
antiport: ATP vs H+ [e]<=>[c] | ATP [cytoplasm] + H+ [extracellular] → H+ [cytoplasm] + ATP [extracellular] | several | - | KLMA_80071 | -
antiport: ATP vs H+ [e]<=>[c] | H+ [cytoplasm] + ATP [extracellular] → ATP [cytoplasm] + H+ [extracellular] | several | - | KLMA_10009 | -
antiport: ATP vs H+ [e]<=>[c] | ATP [cytoplasm] + H+ [extracellular] → H+ [cytoplasm] + ATP [extracellular] | several | - | KLMA_10009 | -
antiport: ATP vs H+ [e]<=>[c] | H+ [cytoplasm] + ATP [extracellular] → ATP [cytoplasm] + H+ [extracellular] | several | - | KLMA_30001 | -
antiport: ATP vs H+ [e]<=>[c] | ATP [cytoplasm] + H+ [extracellular] → H+ [cytoplasm] + ATP [extracellular] | several | - | KLMA_30001 | -
antiport: ATP vs H+ [e]<=>[c] | H+ [cytoplasm] + ATP [extracellular] → ATP [cytoplasm] + H+ [extracellular] | several | - | KLMA_50001 | -
antiport: ATP vs H+ [e]<=>[c] | ATP [cytoplasm] + H+ [extracellular] → H+ [cytoplasm] + ATP [extracellular] | several | - | KLMA_50001 | -
antiport: ATP vs H+ [e]<=>[c] | H+ [cytoplasm] + ATP [extracellular] → ATP [cytoplasm] + H+ [extracellular] | several | - | KLMA_60558 | -
antiport: ATP vs H+ [e]<=>[c] | ATP [cytoplasm] + H+ [extracellular] → H+ [cytoplasm] + ATP [extracellular] | several | - | KLMA_60558 | -
antiport: coenzyme A vs H+ [c]<=>[m] | H+ [mitochondrion] + CoA [cytoplasm] → H+ [cytoplasm] + CoA [mitochondrion] | several | - | KLMA_70354 | -
antiport: coenzyme A vs H+ [c]<=>[m] | H+ [cytoplasm] + CoA [mitochondrion] → H+ [mitochondrion] + CoA [cytoplasm] | several | - | KLMA_70354 | -
antiport: coenzyme A vs H+ [c]<=>[m] | H+ [mitochondrion] + CoA [cytoplasm] → H+ [cytoplasm] + CoA [mitochondrion] | several | - | KLMA_60531 | -
antiport: coenzyme A vs H+ [c]<=>[m] | H+ [cytoplasm] + CoA [mitochondrion] → H+ [mitochondrion] + CoA [cytoplasm] | several | - | KLMA_60531 | -
antiport: coenzyme A vs H+ [c]<=>[m] | H+ [mitochondrion] + CoA [cytoplasm] → H+ [cytoplasm] + CoA [mitochondrion] | several | - | KLMA_60338 | -
antiport: coenzyme A vs H+ [c]<=>[m] | H+ [cytoplasm] + CoA [mitochondrion] → H+ [mitochondrion] + CoA [cytoplasm] | several | - | KLMA_60338 | -
antiport: coenzyme A vs H+ [c]<=>[m] | H+ [mitochondrion] + CoA [cytoplasm] → H+ [cytoplasm] + CoA [mitochondrion] | several | - | KLMA_60041 | -
antiport: coenzyme A vs H+ [c]<=>[m] | H+ [cytoplasm] + CoA [mitochondrion] → H+ [mitochondrion] + CoA [cytoplasm] | several | - | KLMA_60041 | -
antiport: coenzyme A vs H+ [c]<=>[m] | H+ [mitochondrion] + CoA [cytoplasm] → H+ [cytoplasm] + CoA [mitochondrion] | several | - | KLMA_20795 | -
antiport: coenzyme A vs H+ [c]<=>[m] | H+ [cytoplasm] + CoA [mitochondrion] → H+ [mitochondrion] + CoA [cytoplasm] | several | - | KLMA_20795 | -
antiport: coenzyme A vs H+ [c]<=>[m] | H+ [mitochondrion] + CoA [cytoplasm] → H+ [cytoplasm] + CoA [mitochondrion] | several | - | KLMA_20592 | -
antiport: coenzyme A vs H+ [c]<=>[m] | H+ [cytoplasm] + CoA [mitochondrion] → H+ [mitochondrion] + CoA [cytoplasm] | several | - | KLMA_20592 | -
antiport: coenzyme A vs H+ [c]<=>[m] | H+ [mitochondrion] + CoA [cytoplasm] → H+ [cytoplasm] + CoA [mitochondrion] | several | - | KLMA_50433 | -
antiport: coenzyme A vs H+ [c]<=>[m] | H+ [cytoplasm] + CoA [mitochondrion] → H+ [mitochondrion] + CoA [cytoplasm] | several | - | KLMA_50433 | -
antiport: coenzyme A vs H+ [c]<=>[m] | H+ [mitochondrion] + CoA [cytoplasm] → H+ [cytoplasm] + CoA [mitochondrion] | several | - | KLMA_50396 | -
antiport: coenzyme A vs H+ [c]<=>[m] | H+ [cytoplasm] + CoA [mitochondrion] → H+ [mitochondrion] + CoA [cytoplasm] | several | - | KLMA_50396 | -
antiport: GDP vs GTP [c]<=>[e] | GTP [mitochondrion] + GDP [cytoplasm] → GDP [mitochondrion] + GTP [cytoplasm] | several | - | KLMA_20795 | -
antiport: GDP vs GTP [c]<=>[e] | GDP [mitochondrion] + GTP [cytoplasm] → GTP [mitochondrion] + GDP [cytoplasm] | several | - | KLMA_20795 | -
antiport: GDP vs GTP [c]<=>[e] | GTP [mitochondrion] + GDP [cytoplasm] → GDP [mitochondrion] + GTP [cytoplasm] | several | - | KLMA_20485 | -
antiport: GDP vs GTP [c]<=>[e] | GDP [mitochondrion] + GTP [cytoplasm] → GTP [mitochondrion] + GDP [cytoplasm] | several | - | KLMA_20485 | -
antiport: H+ vs phosphate [c]<=>[m] | H+ [cytoplasm] + phosphate [cytoplasm] → H+ [mitochondrion] + phosphate [mitochondrion] | several | - | KLMA_70354 | -
antiport: H+ vs phosphate [c]<=>[m] | H+ [mitochondrion] + phosphate [mitochondrion] → H+ [cytoplasm] + phosphate [cytoplasm] | several | - | KLMA_70354 | -
antiport: H+ vs phosphate [c]<=>[m] | H+ [cytoplasm] + phosphate [cytoplasm] → H+ [mitochondrion] + phosphate [mitochondrion] | several | - | KLMA_60531 | -
antiport: H+ vs phosphate [c]<=>[m] | H+ [mitochondrion] + phosphate [mitochondrion] → H+ [cytoplasm] + phosphate [cytoplasm] | several | - | KLMA_60531 | -
antiport: H+ vs phosphate [c]<=>[m] | H+ [cytoplasm] + phosphate [cytoplasm] → H+ [mitochondrion] + phosphate [mitochondrion] | several | - | KLMA_30093 | -
antiport: H+ vs phosphate [c]<=>[m] | H+ [mitochondrion] + phosphate [mitochondrion] → H+ [cytoplasm] + phosphate [cytoplasm] | several | - | KLMA_30093 | -
antiport: H+ vs phosphate [c]<=>[m] | H+ [cytoplasm] + phosphate [cytoplasm] → H+ [mitochondrion] + phosphate [mitochondrion] | several | - | KLMA_20795 | -
antiport: H+ vs phosphate [c]<=>[m] | H+ [mitochondrion] + phosphate [mitochondrion] → H+ [cytoplasm] + phosphate [cytoplasm] | several | - | KLMA_20795 | -
antiport: H+ vs phosphate [c]<=>[m] | H+ [cytoplasm] + phosphate [cytoplasm] → H+ [mitochondrion] + phosphate [mitochondrion] | several | - | KLMA_50433 | -
antiport: H+ vs phosphate [c]<=>[m] | H+ [mitochondrion] + phosphate [mitochondrion] → H+ [cytoplasm] + phosphate [cytoplasm] | several | - | KLMA_50433 | -
antiport: H+ vs phosphate [c]<=>[m] | H+ [cytoplasm] + phosphate [cytoplasm] → H+ [mitochondrion] + phosphate [mitochondrion] | several | - | KLMA_80068 | -
antiport: H+ vs phosphate [c]<=>[m] | H+ [mitochondrion] + phosphate [mitochondrion] → H+ [cytoplasm] + phosphate [cytoplasm] | several | - | KLMA_80068 | -
antiport: H+ vs phosphate [e]<=>[c] | H+ [cytoplasm] + phosphate [extracellular] → phosphate [cytoplasm] + H+ [extracellular] | several | - | KLMA_70354 | -
antiport: H+ vs phosphate [e]<=>[c] | phosphate [cytoplasm] + H+ [extracellular] → H+ [cytoplasm] + phosphate [extracellular] | several | - | KLMA_70354 | -
antiport: H+ vs phosphate [e]<=>[c] | H+ [cytoplasm] + phosphate [extracellular] → phosphate [cytoplasm] + H+ [extracellular] | several | - | KLMA_60531 | -
antiport: H+ vs phosphate [e]<=>[c] | phosphate [cytoplasm] + H+ [extracellular] → H+ [cytoplasm] + phosphate [extracellular] | several | - | KLMA_60531 | -
antiport: H+ vs phosphate [e]<=>[c] | H+ [cytoplasm] + phosphate [extracellular] → phosphate [cytoplasm] + H+ [extracellular] | several | - | KLMA_30093 | -
antiport: H+ vs phosphate [e]<=>[c] | phosphate [cytoplasm] + H+ [extracellular] → H+ [cytoplasm] + phosphate [extracellular] | several | - | KLMA_30093 | -
antiport: H+ vs phosphate [e]<=>[c] | H+ [cytoplasm] + phosphate [extracellular] → phosphate [cytoplasm] + H+ [extracellular] | several | - | KLMA_20795 | -
antiport: H+ vs phosphate [e]<=>[c] | phosphate [cytoplasm] + H+ [extracellular] → H+ [cytoplasm] + phosphate [extracellular] | several | - | KLMA_20795 | -
antiport: H+ vs phosphate [e]<=>[c] | H+ [cytoplasm] + phosphate [extracellular] → phosphate [cytoplasm] + H+ [extracellular] | several | - | KLMA_50433 | -
antiport: H+ vs phosphate [e]<=>[c] | phosphate [cytoplasm] + H+ [extracellular] → H+ [cytoplasm] + phosphate [extracellular] | several | - | KLMA_50433 | -
antiport: H+ vs phosphate [e]<=>[c] | H+ [cytoplasm] + phosphate [extracellular] → phosphate [cytoplasm] + H+ [extracellular] | several | - | KLMA_80068 | -
antiport: H+ vs phosphate [e]<=>[c] | phosphate [cytoplasm] + H+ [extracellular] → H+ [cytoplasm] + phosphate [extracellular] | several | - | KLMA_80068 | -
antiport: H+ vs riboflavin [e]<=>[c] | H+ [cytoplasm] + riboflavin [extracellular] → H+ [extracellular] + riboflavin [cytoplasm] | several | - | KLMA_80174 | -
antiport: H+ vs riboflavin [e]<=>[c] | H+ [cytoplasm] + riboflavin [extracellular] → H+ [extracellular] + riboflavin [cytoplasm] | several | - | KLMA_30001 | -
antiport: H+ vs riboflavin [e]<=>[c] | H+ [cytoplasm] + riboflavin [extracellular] → H+ [extracellular] + riboflavin [cytoplasm] | several | - | KLMA_50001 | -
antiport: H+ vs riboflavin [e]<=>[c] | H+ [cytoplasm] + riboflavin [extracellular] → H+ [extracellular] + riboflavin [cytoplasm] | several | - | KLMA_50327 | -
antiport: H+ vs riboflavin [e]<=>[c] | H+ [cytoplasm] + riboflavin [extracellular] → H+ [extracellular] + riboflavin [cytoplasm] | several | - | KLMA_60558 | -
antiport: H+ vs riboflavin [e]<=>[c] | H+ [cytoplasm] + riboflavin [extracellular] → H+ [extracellular] + riboflavin [cytoplasm] | several | - | KLMA_70001 | -
antiport: H+ vs riboflavin [e]<=>[c] | H+ [cytoplasm] + riboflavin [extracellular] → H+ [extracellular] + riboflavin [cytoplasm] | several | - | KLMA_50233 | -
antiport: H+ vs riboflavin [e]<=>[c] | H+ [cytoplasm] + riboflavin [extracellular] → H+ [extracellular] + riboflavin [cytoplasm] | several | - | KLMA_30276 | -
antiport: H+ vs riboflavin [e]<=>[c] | H+ [cytoplasm] + riboflavin [extracellular] → H+ [extracellular] + riboflavin [cytoplasm] | several | - | KLMA_40096 | -
antiport: H+ vs riboflavin [e]<=>[c] | H+ [cytoplasm] + riboflavin [extracellular] → H+ [extracellular] + riboflavin [cytoplasm] | several | - | KLMA_20544 | -
antiport: H+ vs riboflavin [e]<=>[c] | H+ [cytoplasm] + riboflavin [extracellular] → H+ [extracellular] + riboflavin [cytoplasm] | several | - | KLMA_20151 | -
antiport: H+ vs riboflavin [e]<=>[c] | H+ [cytoplasm] + riboflavin [extracellular] → H+ [extracellular] + riboflavin [cytoplasm] | several | - | KLMA_10519 | -
antiport: H+ vs riboflavin [e]<=>[c] | H+ [cytoplasm] + riboflavin [extracellular] → H+ [extracellular] + riboflavin [cytoplasm] | several | - | KLMA_40084 | -
antiport: H+ vs riboflavin [e]<=>[c] | H+ [cytoplasm] + riboflavin [extracellular] → H+ [extracellular] + riboflavin [cytoplasm] | several | - | KLMA_50139 | -
antiport: H+ vs riboflavin [e]<=>[c] | H+ [cytoplasm] + riboflavin [extracellular] → H+ [extracellular] + riboflavin [cytoplasm] | several | - | KLMA_10008 | -
antiport: H+ vs riboflavin [e]<=>[c] | H+ [cytoplasm] + riboflavin [extracellular] → H+ [extracellular] + riboflavin [cytoplasm] | several | - | KLMA_10010 | -
antiport: H+ vs riboflavin [e]<=>[c] | H+ [cytoplasm] + riboflavin [extracellular] → H+ [extracellular] + riboflavin [cytoplasm] | several | - | KLMA_40087 | -
antiport: H+ vs riboflavin [e]<=>[c] | H+ [cytoplasm] + riboflavin [extracellular] → H+ [extracellular] + riboflavin [cytoplasm] | several | - | KLMA_10789 | -
antiport: H+ vs riboflavin [e]<=>[c] | H+ [cytoplasm] + riboflavin [extracellular] → H+ [extracellular] + riboflavin [cytoplasm] | several | - | KLMA_40627 | -
antiport: H+ vs riboflavin [e]<=>[c] | H+ [cytoplasm] + riboflavin [extracellular] → H+ [extracellular] + riboflavin [cytoplasm] | several | - | KLMA_80071 | -
antiport: H+ vs riboflavin [e]<=>[c] | H+ [cytoplasm] + riboflavin [extracellular] → H+ [extracellular] + riboflavin [cytoplasm] | several | - | KLMA_10009 | -
antiport: H+, sodium [e]<=>[c] | H+ [extracellular] + sodium [cytoplasm] → H+ [cytoplasm] + sodium [extracellular] | several | - | KLMA_50506 | -
antiport: H+, sodium [e]<=>[c] | H+ [cytoplasm] + sodium [extracellular] → H+ [extracellular] + sodium [cytoplasm] | several | - | KLMA_50506 | -
diffusion: (R,R)-2,3-butanediol[c]<=>[e] | (R,R)-2,3-butanediol [cytoplasm] ⇌ (R,R)-2,3-butanediol [extracellular] | several | - | - | -
diffusion: (R)-mevalonate[e]<=>[c] | (R)-mevalonate [extracellular] ⇌ (R)-mevalonate [cytoplasm] | several | - | - | -
diffusion: (S)-1-pyrroline-5-carboxylate [m]=>[c] | (S)-1-pyrroline-5-carboxylate [mitochondrion] → (S)-1-pyrroline-5-carboxylate [cytoplasm] | several | - | KLMA_30208 | -